One subsystem of bsubtilis (hollowjellyfish0405/GEM-Analysis-gapseq-AlphaGEM-Zebrafish), a genome-scale metabolic model of an organism or community that the file does not name: 33 reactions and 19 genes.

1. Acetyl-CoA:acetyl-CoA C-acetyltransferase, EC 2.3.1.16, 2.3.1.9
   2 Acetyl-CoA ⇌ CoA + Acetoacetyl-CoA  (cytosol)
   Genes: sp_O32177_O32177 or sp_P45855_P45855

2. (S)-3-Hydroxybutanoyl-CoA:NAD+ oxidoreductase, EC 1.1.1.35
   NAD + (S)-3-Hydroxybutyryl-CoA ⇌ H+ + NADH + Acetoacetyl-CoA  (cytosol)
   Genes: sp_O32178_O32178

3. 3-oxopropanoate:NADP+ oxidoreductase (CoA-malonylating), EC 1.2.1.18
   NADP + CoA + 3-Oxopropanoate ⇌ H+ + NADPH + Malonyl-CoA  (cytosol)
   Genes: sp_P42412_P42412

4. butanoyl-CoA:acetyl-CoA C-butanoyltransferase, EC 2.3.1.9, 2.3.1.16
   Acetyl-CoA + Butyryl-CoA ⇌ CoA + 3-Oxohexanoyl-CoA  (cytosol)
   Genes: (sp_O32177_O32177 and sp_P45855_P45855) or sp_O07618_O07618

5. (S)-Hydroxyhexanoyl-CoA:NAD+ oxidoreductase, EC 1.1.1.35
   NAD + (S)-Hydroxyhexanoyl-CoA ⇌ H+ + NADH + 3-Oxohexanoyl-CoA  (cytosol)
   Genes: sp_O32178_O32178

6. (S)-3-Hydroxybutanoyl-CoA hydro-lyase, EC 4.2.1.55
   (S)-3-Hydroxybutyryl-CoA ⇌ H2O + Crotonyl-CoA  (cytosol)
   Genes: sp_O07533_O07533 or sp_O34893_O34893

7. (3R)-3-Hydroxybutanoyl-CoA hydro-lyase, EC 4.2.1.55
   (R)-3-Hydroxybutanoyl-CoA ⇌ H2O + Crotonyl-CoA  (cytosol)
   Genes: sp_O07533_O07533 or sp_O34893_O34893

8. rxn03874, EC 4.2.1.55
   H2O + H+ + Crotonyl-CoA ⇌ 3-Hydroxybutanoyl-CoA  (cytosol)
   Genes: sp_O07533_O07533 or sp_O34893_O34893

9. 3-Hydroxypropionyl-CoA hydro-lyase, EC 4.2.1.17
   3-Hydroxypropanoyl-CoA ⇌ H2O + Acrylyl-CoA  (cytosol)
   Genes: sp_P94549_P94549 or sp_O34893_O34893

10. propanoyl-CoA:NADP+ 2-oxidoreductase, EC 1.3.1.84
   NADPH + Acrylyl-CoA → NADP + Propionyl-CoA  (cytosol)
   Genes: sp_O07615_O07615

11. Propanoyl-CoA:carbon-dioxide ligase (ADP-forming), EC 6.4.1.3
   ATP + H2CO3 + Propionyl-CoA → Phosphate + H+ + ADP + D-methylmalonyl-CoA  (cytosol)
   Genes: sp_O31825_O31825 or sp_P54541_P54541

12. (S)-3-Hydroxyhexadecanoyl-CoA:NAD+ oxidoreductase, EC 1.1.1.35
   NAD + (S)-3-Hydroxyhexadecanoyl-CoA ⇌ H+ + NADH + 3-Oxopalmitoyl-CoA  (cytosol)
   Genes: sp_O32178_O32178

13. (S)-3-Hydroxydodecanoyl-CoA:NAD+ oxidoreductase, EC 1.1.1.35
   NAD + (S)-3-Hydroxydodecanoyl-CoA ⇌ H+ + NADH + 3-Oxododecanoyl-CoA  (cytosol)
   Genes: sp_O32178_O32178

14. (S)-Hydroxydecanoyl-CoA:NAD+ oxidoreductase, EC 1.1.1.35
   NAD + (S)-Hydroxydecanoyl-CoA ⇌ H+ + NADH + 3-Oxodecanoyl-CoA  (cytosol)
   Genes: sp_O32178_O32178

15. (S)-Hydroxyoctanoyl-CoA:NAD+ oxidoreductase, EC 1.1.1.35
   NAD + (S)-Hydroxyoctanoyl-CoA ⇌ H+ + NADH + 3-Oxooctanoyl-CoA  (cytosol)
   Genes: sp_O32178_O32178

16. 3alpha,7alpha,24-trihydroxy-5beta-cholestanoyl-CoA:NAD+ oxidoreductase, EC 1.1.1.35
   NAD + 3alpha,7alpha,24-Trihydroxy-5beta-cholestanoyl-CoA ⇌ H+ + NADH + 3alpha,7alpha-Dihydroxy-5beta-24-oxocholestanoyl-CoA  (cytosol)
   Genes: sp_O32178_O32178

17. 3alpha,7alpha,12alpha,24-tetrahydroxy-5beta-cholestanoyl-CoA:NAD+ oxidoreductase, EC 1.1.1.35
   NAD + 3alpha,7alpha,12alpha,24-Tetrahydroxy-5beta-cholestanoyl-CoA ⇌ H+ + NADH + 3alpha,7alpha,12alpha-Trihydroxy-5beta-24-oxocholestanoyl-CoA  (cytosol)
   Genes: sp_O32178_O32178

18. 3alpha,7alpha,12alpha,24-tetrahydroxy-5beta-cholestanoyl-CoA:NAD+ oxidoreductase, EC 1.1.1.35
   NAD + (24R,25R)-3alpha,7alpha,12alpha,24-Tetrahydroxy-5beta-cholestan-26- oyl-CoA ⇌ H+ + NADH + 3alpha,7alpha,12alpha-Trihydroxy-5beta-24-oxocholestanoyl-CoA  (cytosol)
   Genes: sp_O32178_O32178

19. (3S)-3-Hydroxyacyl-CoA:NAD+ oxidoreductase, EC 1.1.1.35
   NAD + (Hydroxymethylphenyl)succinyl-CoA ⇌ H+ + NADH + Benzoylsuccinyl-CoA  (cytosol)
   Genes: sp_O32178_O32178

20. (S)-3-hydroxyacyl-CoA:NAD+ oxidoreductase, EC 1.1.1.35
   H+ + NADH + 3-Oxoadipyl-CoA → NAD + (3S)-3-Hydroxyadipyl-CoA  (cytosol)
   Genes: sp_O32178_O32178 or sp_P45856_P45856

21. Acetyl-CoA carbon-dioxide ligase, EC 2.1.3.15
   Acetyl-CoA + carboxybiotin → Malonyl-CoA + BIOT  (cytosol)
   Genes: sp_C0SP93_C0SP93 and (sp_O31825_O31825 or sp_P54541_P54541) and sp_O34847_O34847

22. (3S)-3-Hydroxyacyl-CoA:NAD+ oxidoreductase, EC 1.1.1.35
   NAD + (S)-3-Hydroxyacyl-CoA ⇌ H+ + NADH + 3-Oxoacyl-CoA  (cytosol)
   Genes: sp_O32178_O32178

23. (S)-3-Hydroxytetradecanoyl-CoA:NAD+ oxidoreductase, EC 1.1.1.35
   H+ + NADH + 3-Oxotetradecanoyl-CoA → NAD + (S)-3-Hydroxytetradecanoyl-CoA  (cytosol)
   Genes: sp_O32178_O32178

24. rxn07680, EC 1.1.1.35
   NAD + 3-Hydroxy-OPC8-CoA ⇌ H+ + NADH + 3-Oxo-OPC8-CoA  (cytosol)
   Genes: sp_O32178_O32178

25. rxn07684, EC 1.1.1.35
   NAD + 3-Hydroxy-OPC6-CoA ⇌ H+ + NADH + 3-Oxo-OPC6-CoA  (cytosol)
   Genes: sp_O32178_O32178

26. rxn07688, EC 1.1.1.35
   NAD + 3-Hydroxy-OPC4-CoA ⇌ H+ + NADH + 3-Oxo-OPC4-CoA  (cytosol)
   Genes: sp_O32178_O32178

27. 3-hydroxy-5-methylhex-4-enoyl-CoA:NAD+ oxidoreductase, EC 1.1.1.35
   NAD + 3-Hydroxy-5-methylhex-4-enoyl-CoA ⇌ H+ + NADH + 5-Methyl-3-oxo-4-hexenoyl-CoA  (cytosol)
   Genes: sp_O32178_O32178

28. 3-hydroxyacyl-CoA dehydrogenase (3-oxooctadecanoyl-CoA), EC 1.1.1.35
   NAD + (S)-3-Hydroxyoctadecanoyl-CoA → H+ + NADH + 3-Oxostearoyl-CoA  (cytosol)
   Genes: sp_O32178_O32178

29. butanoyl-CoA:carbon-dioxide ligase (ADP-forming), EC 6.4.1.3
   4 H+ + ATP + H2CO3 + Butyryl-CoA → Phosphate + ADP + Ethylmalonyl-CoA  (cytosol)
   Genes: sp_O31825_O31825 or sp_P54541_P54541

30. 3-Hydroxy-2-methylpropanoate:NAD+ oxidoreductase, EC 1.1.1.35
   NAD + (2R)-3-hydroxy-2-methylpropanoate ⇌ H+ + NADH + (2S)-2-methyl-3-oxopropanoate  (cytosol)
   Genes: sp_O32178_O32178

31. 4-hydroxybutyrate:CoA ligase (AMP-forming), EC 6.2.1.40
   ATP + CoA + 4-Hydroxybutanoate → PPi + H+ + AMP + 4-Hydroxybutyryl-CoA  (cytosol)
   Genes: sp_O07610_O07610 or sp_O31826_O31826

32. biotin-carboxyl-carrier-protein:carbon-dioxide ligase (ADP-forming), EC 6.3.4.14
   ATP + H2CO3 + Holo-[carboxylase] → Phosphate + H+ + ADP + Carboxybiotin-carboxyl-carrier protein  (cytosol)
   Genes: sp_O34544_O34544 or sp_P49787_P49787 or sp_Q9KWU4_Q9KWU4

33. Acetyl-CoA:carbon-dioxide ligase (ADP-forming), EC 2.1.3.15
   Acetyl-CoA + Carboxybiotin-carboxyl-carrier protein → Malonyl-CoA + Holo-[carboxylase]  (cytosol)
   Genes: sp_C0SP93_C0SP93 and (sp_O31825_O31825 or sp_P54541_P54541) and sp_O34847_O34847

Genes: sp_O32177_O32177, sp_P45855_P45855, sp_P42412_P42412, sp_O07615_O07615, sp_O07618_O07618, sp_O31825_O31825, sp_P54541_P54541, sp_O32178_O32178, sp_O07533_O07533, sp_O34893_O34893, sp_P94549_P94549, sp_P45856_P45856, sp_C0SP93_C0SP93, sp_O34847_O34847, sp_O34544_O34544, sp_P49787_P49787, sp_Q9KWU4_Q9KWU4, sp_O07610_O07610, sp_O31826_O31826

Subsystem: 3-hydroxypropanoate/4-hydroxybutanate cycle